Metabolic pathways - Durio zibethinus (durian) (part 12 of 14)
KEGG pathway dzi01100
Organism: Durio zibethinus (durian) (Eukaryotes > Plants > Eudicots > Mallow family)
Genes are placed on KEGG's reference pathway by orthology. The organism may not use every step.

[Further reactions]
(S)-4-Hydroxymandelonitrile <=> Dhurrin. Dhurrin + H2O <=> (S)-4-Hydroxymandelonitrile + beta-D-Glucose (R10035, EC 3.2.1.21). Catalysed by beta-glucosidase: BGLU41, 111276820, 111290959, 111314123, BGLU40, 111318271; beta-glucosidase: 111277028, 111277804, 111285011, 111285248, 111285895, 111294094, 111295127, 111296009, 111303724, 111303852, 111309915; beta-glucosidase: 111274885, 111274938, 111275168, 111275170, 111278021, 111289254, BGLU43, 111301938, 111302307, 111305728.
Sphinganine <=> Sphinganine 1-phosphate. ATP + Sphinganine <=> ADP + Sphinganine 1-phosphate (R02976, EC 2.7.1.91). Catalysed by sphingosine kinase: SPHK1.
Sphinganine 1-phosphate <=> Ethanolamine phosphate. Sphinganine 1-phosphate <=> Ethanolamine phosphate + Hexadecanal (R02464, EC 4.1.2.27). Catalysed by sphinganine-1-phosphate aldolase: 111287330, 111318017.
Sphinganine <=> Dihydroceramide. Dihydroceramide + H2O <=> Fatty acid + Sphinganine (R06518, EC 3.5.1.23). Catalysed by dihydroceramidase: 111278307, 111288484; neutral ceramidase: 111285791, 111303711, 111310867, 111312011.
Dihydroceramide <=> Phytoceramide. Dihydroceramide + 2 Ferrocytochrome b5 + Oxygen + 2 H+ <=> Phytoceramide + 2 Ferricytochrome b5 + H2O (R06526, EC 1.14.18.5). Catalysed by sphinganine C4-monooxygenase: 111282648, 111288707, 111311186, 111317614, 111317617, 111317618, 111317619, 111317620, 111317621, 111317759, 111317760, 111317762, 111317763.
Sphinganine <=> Phytosphingosine. Sphinganine + 2 Ferrocytochrome b5 + Oxygen + 2 H+ <=> Phytosphingosine + 2 Ferricytochrome b5 + H2O (R06525, EC 1.14.18.5). Catalysed by sphinganine C4-monooxygenase: 111282648, 111288707, 111311186, 111317614, 111317617, 111317618, 111317619, 111317620, 111317621, 111317759, 111317760, 111317762, 111317763.
Phytosphingosine <=> Phytoceramide. Phytoceramide + H2O <=> Fatty acid + Phytosphingosine (R06528, EC 3.5.1.23). Catalysed by neutral ceramidase: 111285791, 111303711, 111310867, 111312011.
N-Acylsphingosine <=> Ceramide 1-phosphate. ATP + N-Acylsphingosine <=> ADP + Ceramide 1-phosphate (R01495, EC 2.7.1.138). Catalysed by ceramide kinase: 111290010, 111290446.
N-Acylsphingosine <=> Sphingosine. Acyl-CoA + Sphingosine <=> CoA + N-Acylsphingosine (R01496, EC 2.3.1.291, 2.3.1.297). Catalysed by very-long-chain ceramide synthase: 111281471, 111290672, 111318207; ceramide synthase: 111283138, 111296248, 111308039, 111308933.
N-Acylsphingosine <=> Glucosylceramide. Glucosylceramide + H2O <=> D-Glucose + N-Acylsphingosine (R01498, EC 3.2.1.45). Catalysed by non-lysosomal glucosylceramidase: 111276772, 111276773, 111279931, 111307886, 111308562.
S-(Hydroxymethyl)glutathione <=> S-Formylglutathione. S-(Hydroxymethyl)glutathione + NAD+ <=> S-Formylglutathione + NADH + H+ (R06983, EC 1.1.1.284). Catalysed by S-(hydroxymethyl)glutathione dehydrogenase / alcohol dehydrogenase: 111277743, 111277744, 111277745, 111299772, 111305357, 111311285, 111312881, 111314360, 111314939.
S-Formylglutathione <=> Formate. S-Formylglutathione + H2O <=> Formate + Glutathione (R00527, EC 3.1.2.12). Catalysed by S-formylglutathione hydrolase: SFGH (111296224).
(GlcNAc)2 (Man)5 (Asn)1 <=> (GlcNAc)3 (Man)5 (Asn)1. UDP-N-acetyl-D-glucosamine + G00012 <=> UDP + G00013 (R05983, EC 2.4.1.101). Catalysed by alpha-1,3-mannosyl-glycoprotein beta-1,2-N-acetylglucosaminyltransferase: 111294990, 111309143.
D-Galacturonate <=> 1-Phospho-alpha-D-galacturonate. ATP + D-Galacturonate <=> ADP + 1-Phospho-alpha-D-galacturonate (R01980, EC 2.7.1.44). Catalysed by galacturonokinase: GALAK (111301766).
Molybdoenzyme molybdenum cofactor <=> Thio-molybdenum cofactor. Molybdoenzyme molybdenum cofactor + L-Cysteine + Reduced acceptor + H+ <=> Thio-molybdenum cofactor + L-Alanine + H2O + Acceptor (R11583, EC 2.8.1.9). Catalysed by molybdenum cofactor sulfurtransferase: 111276021, 111288351.
Dopamine <=> 3,4-Dihydroxyphenylacetaldehyde. Dopamine + H2O + Oxygen <=> 3,4-Dihydroxyphenylacetaldehyde + Ammonia + Hydrogen peroxide (R04300, EC 1.4.3.21). Catalysed by primary-amine oxidase: 111279722, 111279729, 111279877, 111287272, 111290657, 111291062, 111305690, 111307324, 111307954, 111317903.
gamma-L-Glutamyl-L-cysteine <=> 5-Oxoproline + L-Cysteine (R02743, EC 4.3.2.9). Catalysed by gamma-glutamylcyclotransferase, plant: 111286390, 111315625.
5-Oxoproline <=> L-Glutamate. ATP + 5-Oxoproline + 2 H2O <=> ADP + Orthophosphate + L-Glutamate (R00251, EC 3.5.2.9). Catalysed by 5-oxoprolinase (ATP-hydrolysing): 111283225, 111309197.
Propanoate <=> Propanoyl-CoA. ATP + Propanoate + CoA <=> AMP + Diphosphate + Propanoyl-CoA (R00925, EC 6.2.1.1). Catalysed by acetyl-CoA synthetase: 111295061, 111310067.
D-Tagatose 6-phosphate <=> D-Tagatose 1,6-bisphosphate. D-Tagatose 6-phosphate + ATP <=> D-Tagatose 1,6-bisphosphate + ADP (R03236, EC 2.7.1.11). Catalysed by 6-phosphofructokinase 1: 111274579, 111280804, 111285266, 111286103, PFK4, PFK5, 111302959, 111303143, 111316139.
D-Tagatose 6-phosphate <=> D-Tagatose 1,6-bisphosphate. CTP + D-Tagatose 6-phosphate <=> CDP + D-Tagatose 1,6-bisphosphate (R03237, EC 2.7.1.11). Catalysed by 6-phosphofructokinase 1: 111274579, 111280804, 111285266, 111286103, PFK4, PFK5, 111302959, 111303143, 111316139.
D-Tagatose 6-phosphate <=> D-Tagatose 1,6-bisphosphate. UTP + D-Tagatose 6-phosphate <=> UDP + D-Tagatose 1,6-bisphosphate (R03238, EC 2.7.1.11). Catalysed by 6-phosphofructokinase 1: 111274579, 111280804, 111285266, 111286103, PFK4, PFK5, 111302959, 111303143, 111316139.
D-Tagatose 6-phosphate <=> D-Tagatose 1,6-bisphosphate. ITP + D-Tagatose 6-phosphate <=> IDP + D-Tagatose 1,6-bisphosphate (R03239, EC 2.7.1.11). Catalysed by 6-phosphofructokinase 1: 111274579, 111280804, 111285266, 111286103, PFK4, PFK5, 111302959, 111303143, 111316139.
D-myo-Inositol 1,4,5-trisphosphate <=> 1D-myo-Inositol 1,4-bisphosphate. D-myo-Inositol 1,4,5-trisphosphate + H2O <=> 1D-myo-Inositol 1,4-bisphosphate + Orthophosphate (R03394, EC 3.1.3.56). Catalysed by type I inositol polyphosphate 5-phosphatase IP5P1/2: 111276492.
1D-myo-Inositol 1,4-bisphosphate <=> myo-Inositol 4-phosphate. 1D-myo-Inositol 1,4-bisphosphate + H2O <=> myo-Inositol 4-phosphate + Orthophosphate (R03393, EC 3.1.3.57). Catalysed by 3'(2'), 5'-bisphosphate nucleotidase / inositol polyphosphate 1-phosphatase: 111300625, 111316055.
myo-Inositol 4-phosphate <=> myo-Inositol. myo-Inositol 4-phosphate + H2O <=> myo-Inositol + Orthophosphate (R01186, EC 3.1.3.25). Catalysed by myo-inositol-1(or 4)-monophosphatase: IMPL1; inositol-phosphate phosphatase / L-galactose 1-phosphate phosphatase: 111274054, 111278317; inositol-phosphate phosphatase / L-galactose 1-phosphate phosphatase / histidinol-phosphatase: IMPL2.
D-myo-Inositol 1,4,5-trisphosphate <=> 1D-myo-Inositol 1,3,4,5-tetrakisphosphate. 1D-myo-Inositol 1,3,4,5-tetrakisphosphate + H2O <=> D-myo-Inositol 1,4,5-trisphosphate + Orthophosphate (R03434, EC 3.1.3.62). Catalysed by multiple inositol-polyphosphate phosphatase / 2,3-bisphosphoglycerate 3-phosphatase: 111298017.
1D-myo-Inositol 1,3,4,5-tetrakisphosphate <=> 1D-myo-Inositol 1,3,4-trisphosphate. ATP + 1D-myo-Inositol 1,3,4-trisphosphate <=> ADP + 1D-myo-Inositol 1,3,4,5-tetrakisphosphate (R03428, EC 2.7.1.159). Catalysed by inositol-1,3,4-trisphosphate 5/6-kinase / inositol-tetrakisphosphate 1-kinase: 111276121, 111276908, 111280806, 111281794, 111290312, 111304668, 111309035, 111312513; inositol-1,3,4-trisphosphate 5/6-kinase: 111293996.
D-myo-Inositol 1,4,5-trisphosphate <=> 1D-myo-Inositol 1,4,5,6-tetrakisphosphate. ATP + D-myo-Inositol 1,4,5-trisphosphate <=> ADP + 1D-myo-Inositol 1,4,5,6-tetrakisphosphate (R05800, EC 2.7.1.151). Catalysed by inositol-polyphosphate multikinase: 111291280.
1D-myo-Inositol 1,4,5,6-tetrakisphosphate <=> 1D-myo-Inositol 1,3,4,5,6-pentakisphosphate. ATP + 1D-myo-Inositol 1,4,5,6-tetrakisphosphate <=> ADP + 1D-myo-Inositol 1,3,4,5,6-pentakisphosphate (R05801, EC 2.7.1.151). Catalysed by inositol-polyphosphate multikinase: 111291280.
1D-myo-Inositol 3-phosphate <=> myo-Inositol. ATP + myo-Inositol <=> ADP + 1D-myo-Inositol 3-phosphate (R07279, EC 2.7.1.64). Catalysed by 1D-myo-inositol 3-kinase: 111285170, MIK (111302128).
Agmatine <=> N-Carbamoylputrescine. Agmatine + H2O <=> N-Carbamoylputrescine + Ammonia (R01416, EC 3.5.3.12). Catalysed by agmatine deiminase: EMB1873 (111289504).
N-Carbamoylputrescine <=> Putrescine. N-Carbamoylputrescine + H2O <=> Putrescine + CO2 + Ammonia (R01152, EC 3.5.1.53). Catalysed by N-carbamoylputrescine amidase: 111301265, 111304370.
4-Aminobutyraldehyde <=> 4-Aminobutanoate. 4-Aminobutyraldehyde + NADP+ + H2O <=> 4-Aminobutanoate + NADPH + H+ (R01986, EC 1.2.1.3). Catalysed by aldehyde dehydrogenase (NAD+): 111279172, 111283062, 111287532, 111287719, 111289111, 111289911, 111291759, 111298298, 111299735, 111303999, 111306928, 111315650, ALDH3F1, 111317858; aldehyde dehydrogenase family 7 member A1: 111274705, 111281212.
4-Aminobutyraldehyde <=> 4-Aminobutanoate. 4-Aminobutyraldehyde + NAD+ + H2O <=> 4-Aminobutanoate + NADH + H+ (R02549, EC 1.2.1.3). Catalysed by aldehyde dehydrogenase (NAD+): 111279172, 111283062, 111287532, 111287719, 111289111, 111289911, 111291759, 111298298, 111299735, 111303999, 111306928, 111315650, ALDH3F1, 111317858; aldehyde dehydrogenase family 7 member A1: 111274705, 111281212.
N-Methylputrescine <=> 1-Methylpyrrolinium. N-Methylputrescine + Oxygen + H+ <=> 1-Methylpyrrolinium + Hydrogen peroxide + Ammonia (R04027, EC 1.4.3.21). Catalysed by primary-amine oxidase: 111279722, 111279729, 111279877, 111287272, 111290657, 111291062, 111305690, 111307324, 111307954, 111317903.
Spermidine <=> 1,3-Diaminopropane + 4-Aminobutyraldehyde. Spermidine + Oxygen + H2O <=> 1,3-Diaminopropane + 4-Aminobutyraldehyde + Hydrogen peroxide (R01914, EC 1.5.3.14). Catalysed by polyamine oxidase: 111287713, 111304507, 111313692.
Spermidine <=> Putrescine. Spermidine + Oxygen + H2O <=> Putrescine + 3-Aminopropanal + Hydrogen peroxide (R09077, EC 1.5.3.17). Catalysed by polyamine oxidase: 111291899, PAO4.
3,4-Dihydroxymandelaldehyde <=> 3,4-Dihydroxyphenylethyleneglycol. 3,4-Dihydroxyphenylethyleneglycol + NAD+ <=> 3,4-Dihydroxymandelaldehyde + NADH + H+ (R04880, EC 1.1.1.1). Catalysed by alcohol dehydrogenase: 111279313, 111289665, 111294076; S-(hydroxymethyl)glutathione dehydrogenase / alcohol dehydrogenase: 111277743, 111277744, 111277745, 111299772, 111305357, 111311285, 111312881, 111314360, 111314939; alcohol dehydrogenase class-P: 111279313, 111289665, 111294076, 111292596, 111305380, 111305381, 111312219, 111312220, 111312221, 111315685.
L-Glutamate 5-semialdehyde <=> L-Glutamate. L-Glutamate 5-semialdehyde + NAD+ + H2O <=> L-Glutamate + NADH + H+ (R00245, EC 1.2.1.88). Catalysed by 1-pyrroline-5-carboxylate dehydrogenase: ALDH12A1.
3'-Phosphoadenylyl sulfate <=> Adenylyl sulfate. 3'-Phosphoadenylyl sulfate + H2O <=> Adenylyl sulfate + Orthophosphate (R00508, EC 3.1.3.7). Catalysed by 3'(2'), 5'-bisphosphate nucleotidase: 111275088, 111275115, 111275796, 111280360; 3'(2'), 5'-bisphosphate nucleotidase / inositol polyphosphate 1-phosphatase: 111300625, 111316055.
alpha-D-Galactose 1-phosphate <=> UDP-alpha-D-galactose. UTP + alpha-D-Galactose 1-phosphate <=> Diphosphate + UDP-alpha-D-galactose (R00502, EC 2.7.7.64). Catalysed by UDP-sugar pyrophosphorylase: 111298632, 111312249.
UDP-L-arabinose <=> UDP-L-arabinofuranose (R09009, EC 5.4.99.30). Catalysed by reversibly glycosylated polypeptide / UDP-arabinopyranose mutase: 111276870, 111283639, 111284359, 111289863, 111297465, 111306270, 111312941, 111314593, 111317589.
Arabinan <=> L-Arabinose. Arabinan + H2O <=> Arabinan + L-Arabinose (R01762, EC 3.2.1.55). Catalysed by alpha-L-arabinofuranosidase: ASD1 (111311449).
UDP-D-galacturonate <=> Pectin. n UDP-D-galacturonate <=> n UDP + Pectin (R05191, EC 2.4.1.43). Catalysed by alpha-1,4-galacturonosyltransferase: 111275304, 111278331, GAUT4 (111280482), 111282905, 111282935, 111284401, 111288142, 111290480, 111295019, 111304649, 111305251, 111305442, 111305713, 111307580, 111309134, 111309269, 111312980, 111313813, 111314283, 111314422.
Lactose <=> alpha-D-Glucose + D-Galactose. Lactose + H2O <=> alpha-D-Glucose + D-Galactose (R01678, EC 3.2.1.23). Catalysed by beta-galactosidase: 111309977; beta-galactosidase: 111274640, 111280838.
UDP-alpha-D-galactose <=> alpha-D-Galactosyl-(1->3)-1D-myo-inositol. UDP-alpha-D-galactose + myo-Inositol <=> UDP + alpha-D-Galactosyl-(1->3)-1D-myo-inositol (R01192, EC 2.4.1.123). Catalysed by inositol 3-alpha-galactosyltransferase: 111277397, 111296264, 111304964, 111307537, 111307538, 111313380, GOLS4 (111317875).
alpha-D-Galactosyl-(1->3)-1D-myo-inositol <=> Raffinose. alpha-D-Galactosyl-(1->3)-1D-myo-inositol + Sucrose <=> myo-Inositol + Raffinose (R02411, EC 2.4.1.82). Catalysed by raffinose synthase: 111276406, 111286096, 111287566, 111292856, 111293659, 111303287, SIP2 (111311522), 111316628.
Raffinose <=> Sucrose. Raffinose + H2O <=> D-Galactose + Sucrose (R01103, EC 3.2.1.22). Catalysed by alpha-galactosidase: 111274247, 111281622, 111281926, 111282053, 111293625, 111308381, 111309183, 111310037, 111315863, 111315867, 111318759.
Raffinose <=> Melibiose. Raffinose + H2O <=> Melibiose + D-Fructose (R02410, EC 3.2.1.26). Catalysed by beta-fructofuranosidase: ATBFRUCT1, 111277296, 111289759, 111290068, 111290775, 111293672, 111295391, 111311698, 111315328; beta-fructofuranosidase: 111276745, A/N-INVA, A/N-INVC, 111295594, 111297605, 111301291, 111308774, 111310396, 111313340, 111315782.
Melibiose <=> D-Glucose. Melibiose + H2O <=> D-Galactose + D-Glucose (R01101, EC 3.2.1.22). Catalysed by alpha-galactosidase: 111274247, 111281622, 111281926, 111282053, 111293625, 111308381, 111309183, 111310037, 111315863, 111315867, 111318759.
Raffinose <=> Stachyose. alpha-D-Galactosyl-(1->3)-1D-myo-inositol + Raffinose <=> myo-Inositol + Stachyose (R03418, EC 2.4.1.67). Catalysed by stachyose synthetase: 111306029, 111314057.
Stachyose <=> D-Gal alpha 1->6D-Gal alpha 1->6D-Glucose. Stachyose + H2O <=> D-Gal alpha 1->6D-Gal alpha 1->6D-Glucose + D-Fructose (R03635, EC 3.2.1.26). Catalysed by beta-fructofuranosidase: ATBFRUCT1, 111277296, 111289759, 111290068, 111290775, 111293672, 111295391, 111311698, 111315328; beta-fructofuranosidase: 111276745, A/N-INVA, A/N-INVC, 111295594, 111297605, 111301291, 111308774, 111310396, 111313340, 111315782.
D-Gal alpha 1->6D-Gal alpha 1->6D-Glucose <=> D-Galactose. D-Gal alpha 1->6D-Gal alpha 1->6D-Glucose + H2O <=> D-Galactose + Melibiose (R05549, EC 3.2.1.22). Catalysed by alpha-galactosidase: 111274247, 111281622, 111281926, 111282053, 111293625, 111308381, 111309183, 111310037, 111315863, 111315867, 111318759.
Raffinose <=> Stachyose. Stachyose + H2O <=> Raffinose + D-Galactose (R03634, EC 3.2.1.22). Catalysed by alpha-galactosidase: 111274247, 111281622, 111281926, 111282053, 111293625, 111308381, 111309183, 111310037, 111315863, 111315867, 111318759.
1-Alkyl-2-acylglycerol <=> 1-Alkyl-2-acylglycerophosphoethanolamine. CDP-ethanolamine + 1-Alkyl-2-acylglycerol <=> CMP + 1-Alkyl-2-acylglycerophosphoethanolamine (R06364, EC 2.7.8.1). Catalysed by ethanolaminephosphotransferase: 111281872, 111288368.
sn-Glycerol 3-phosphate <=> Glycerol. sn-Glycerol 3-phosphate + H2O <=> Glycerol + Orthophosphate (R00841, EC 3.1.3.21). Catalysed by (DL)-glycerol-3-phosphatase: 111285274.
sn-Glycerol 3-phosphate <=> Glycerone phosphate. sn-Glycerol 3-phosphate + NAD+ <=> Glycerone phosphate + NADH + H+ (R00842, EC 1.1.1.8). Catalysed by glycerol-3-phosphate dehydrogenase (NAD+): 111292716, 111293854, 111297488, 111309446, GLY1 (111309676), 111310073, 111310891, 111316594, 111316595.
sn-Glycerol 3-phosphate <=> Glycerol. ATP + Glycerol <=> ADP + sn-Glycerol 3-phosphate (R00847, EC 2.7.1.30). Catalysed by glycerol kinase: 111275438, 111278805, 111280513.
sn-Glycerol 3-phosphate <=> Glycerone phosphate. sn-Glycerol 3-phosphate + FAD <=> Glycerone phosphate + FADH2 (R00848, EC 1.1.5.3). Catalysed by glycerol-3-phosphate dehydrogenase: 111295309, 111310345.
2-Acetyl-1-alkyl-sn-glycero-3-phosphocholine <=> 1-Organyl-2-lyso-sn-glycero-3-phosphocholine. Acetyl-CoA + 1-Organyl-2-lyso-sn-glycero-3-phosphocholine <=> CoA + 2-Acetyl-1-alkyl-sn-glycero-3-phosphocholine (R03437, EC 2.3.1.67). Catalysed by lysophosphatidylcholine acyltransferase / lyso-PAF acetyltransferase: 111304653, 111312680, 111313299, 111313816; lysophospholipid acyltransferase: 111278875, 111278876, 111281285.
1-Organyl-2-lyso-sn-glycero-3-phosphocholine <=> 1-Radyl-2-acyl-sn-glycero-3-phosphocholine. Acyl-CoA + 1-Organyl-2-lyso-sn-glycero-3-phosphocholine <=> CoA + 1-Radyl-2-acyl-sn-glycero-3-phosphocholine (R03438, EC 2.3.1.23). Catalysed by lysophosphatidylcholine acyltransferase / lyso-PAF acetyltransferase: 111304653, 111312680, 111313299, 111313816.
1-Organyl-2-lyso-sn-glycero-3-phosphocholine <=> 1-Radyl-2-acyl-sn-glycero-3-phosphocholine. 1-Radyl-2-acyl-sn-glycero-3-phosphocholine + H2O <=> 1-Organyl-2-lyso-sn-glycero-3-phosphocholine + Carboxylate (R07387, EC 3.1.1.4). Catalysed by secretory phospholipase A2: PLA2-ALPHA; TAG lipase / steryl ester hydrolase / phospholipase A2 / LPA acyltransferase: 111293824, 111293825.
1,2-Diacyl-sn-glycerol <=> Phosphatidate. ATP + 1,2-Diacyl-sn-glycerol <=> ADP + Phosphatidate (R02240, EC 2.7.1.107). Catalysed by diacylglycerol kinase (ATP): 111275780, 111276171, 111285503, DGK1 (111289222), 111293819, 111293850, 111298864, 111303403, 111309259, 111309261.
1,2-Diacyl-3-beta-D-galactosyl-sn-glycerol <=> 1,2-Diacyl-sn-glycerol. UDP-alpha-D-galactose + 1,2-Diacyl-sn-glycerol <=> UDP + 1,2-Diacyl-3-beta-D-galactosyl-sn-glycerol (R02691, EC 2.4.1.46). Catalysed by 1,2-diacylglycerol 3-beta-galactosyltransferase: 111284770, 111286736, 111299430, 111303304.
1,2-Diacyl-sn-glycerol <=> Triacylglycerol. Phospholipid + 1,2-Diacyl-sn-glycerol <=> Lysophospholipid + Triacylglycerol (R05333, EC 2.3.1.158). Catalysed by phospholipid:diacylglycerol acyltransferase: 111274675, 111279003, 111286760, 111299177, 111303069, 111303764.
1,2-Diacyl-3-beta-D-galactosyl-sn-glycerol <=> Digalactosyl-diacylglycerol. 1,2-Diacyl-3-beta-D-galactosyl-sn-glycerol + UDP-alpha-D-galactose <=> Digalactosyl-diacylglycerol + UDP (R04469, EC 2.4.1.241). Catalysed by digalactosyldiacylglycerol synthase: 111296148, DGD2 (111304691), 111311654.
1,2-Diacyl-3-beta-D-galactosyl-sn-glycerol <=> 1,2-Diacyl-3-O-[beta-D-galactosyl-(1->6)-beta-D-galactosyl]-sn-glycerol. 2 1,2-Diacyl-3-beta-D-galactosyl-sn-glycerol <=> 1,2-Diacyl-3-O-[beta-D-galactosyl-(1->6)-beta-D-galactosyl]-sn-glycerol + 1,2-Diacyl-sn-glycerol (R04472, EC 2.4.1.184). Catalysed by galactolipid galactosyltransferase: 111279635, 111306950.
(6E)-8-Hydroxygeraniol <=> (6E)-8-Oxogeranial. (6E)-8-Hydroxygeraniol + 2 NADP+ <=> (6E)-8-Oxogeranial + 2 NADPH + 2 H+ (R08499, EC 1.1.1.324). Catalysed by 8-hydroxygeraniol dehydrogenase: 111288725, CAD6 (111291756), 111291757, 111311783, 111311785, 111317014, 111317015.
delta-Carotene <=> epsilon-Carotene (R07840, EC 5.5.1.18). Catalysed by lycopene epsilon-cyclase: LUT2.
3-(Methylthio)propanoate <=> 1,2-Dihydroxy-5-(methylthio)pent-1-en-3-one. 1,2-Dihydroxy-5-(methylthio)pent-1-en-3-one + Oxygen <=> 3-(Methylthio)propanoate + Formate + CO (R07363, EC 1.13.11.53). Catalysed by 1,2-dihydroxy-3-keto-5-methylthiopentene dioxygenase: 111280206, 111306660, ARD4.
Phytic acid <=> 1-Diphosinositol pentakisphosphate. ATP + Phytic acid <=> ADP + 1-Diphosinositol pentakisphosphate (R05799, EC 2.7.4.24). Catalysed by inositol-hexakisphosphate/diphosphoinositol-pentakisphosphate 1-kinase: 111292364, 111299615.
5-PP-InsP5 <=> 1D-myo-Inositol 1,5-bis(diphosphate) 2,3,4,6-tetrakisphosphate. ATP + 5-PP-InsP5 <=> ADP + 1D-myo-Inositol 1,5-bis(diphosphate) 2,3,4,6-tetrakisphosphate (R08964, EC 2.7.4.24). Catalysed by inositol-hexakisphosphate/diphosphoinositol-pentakisphosphate 1-kinase: 111292364, 111299615.
Pelargonidin <=> Pelargonidin 3-O-glucoside + UDP. Pelargonidin + UDP-glucose <=> Pelargonidin 3-O-glucoside + UDP (R06534, EC 2.4.1.115). Catalysed by anthocyanidin 3-O-glucosyltransferase: 111296738.
Lactosylceramide <=> Globotriaosylceramide. H2O + Globotriaosylceramide <=> D-Galactose + Lactosylceramide (R05961, EC 3.2.1.22). Catalysed by alpha-galactosidase: 111274247, 111281622, 111281926, 111282053, 111293625, 111308381, 111309183, 111310037, 111315863, 111315867, 111318759.
Globotriaosylceramide <=> Globoside. H2O + Globoside <=> N-Acetyl-D-galactosamine + Globotriaosylceramide (R05963, EC 3.2.1.52). Catalysed by hexosaminidase: 111277060, 111293799, 111294306, 111294307, 111296981, 111310241.
Globoside <=> IV4-alpha-Gal-Gb4Cer. UDP-D-galactose + Globoside <=> UDP + IV4-alpha-Gal-Gb4Cer (R11376, EC 2.4.1.228). Catalysed by lactosylceramide 4-alpha-galactosyltransferase: 111278196, 111294934, 111295564, 111297022, 111297857, 111311124, 111311125, 111318753.
NORint <=> NOR2 antigen. UDP-D-galactose + NORint <=> UDP + NOR2 antigen (R11377, EC 2.4.1.228). Catalysed by lactosylceramide 4-alpha-galactosyltransferase: 111278196, 111294934, 111295564, 111297022, 111297857, 111311124, 111311125, 111318753.
GM2 <=> GM1. GM1 + H2O <=> GM2 + D-Galactose (R06010, EC 3.2.1.23). Catalysed by beta-galactosidase: 111274640, 111280838.
GM3 <=> GM2. GM2 + H2O <=> GM3 + N-Acetyl-D-galactosamine (R06004, EC 3.2.1.52). Catalysed by hexosaminidase: 111277060, 111293799, 111294306, 111294307, 111296981, 111310241.
Pectate <=> D-Galacturonate. Pectate + H2O <=> D-Galacturonate + Pectate (R01982, EC 3.2.1.15, 3.2.1.67). Catalysed by polygalacturonase: 111274286, 111275239, 111275240, 111275444, 111275445, 111275446, 111275447, 111278387, 111278541, 111279550, 111288081, 111291775, 111293405, 111293565, 111295073, 111295187, 111302522, 111304496, 111311520, 111311521; galacturan 1,4-alpha-galacturonidase: 111276338, 111280021, 111282880, 111283966, 111288793, 111298580, 111306217, 111307170, 111307171, 111313527, 111313528, 111317428.
Pectate <=> 4-(4-Deoxy-alpha-D-gluc-4-enuronosyl)-D-galacturonate. Pectate <=> 4-(4-Deoxy-alpha-D-gluc-4-enuronosyl)-D-galacturonate + Pectate (R02361, EC 4.2.2.2). Catalysed by pectate lyase: 111278285, 111280005, 111282452, 111283451, 111287375, 111287400, 111287867, 111289709, 111289727, 111290272, 111291951, 111292312, 111293664, 111293932, 111296444, 111297088, 111300503, 111300546, 111301545, 111306155, 111307309, 111309867, 111311807, 111311903, 111312360, 111313514, 111314376, 111315910, 111315960, 111316226, 111317633, 111317835, 111317945.
Phosphatidylethanolamine <=> Phosphatidate. Phosphatidylethanolamine + H2O <=> Ethanolamine + Phosphatidate (R02051, EC 3.1.4.4). Catalysed by phospholipase D1/2: PLDALPHA2, PLDEPSILON, 111277347, 111277605, 111280725, 111285185, 111285925, 111285927, 111291372, PLDDELTA, 111292966, 111304657, 111308893, 111312850, 111313818; phospholipase D3/4: 111284869.
Phosphatidylethanolamine <=> Phosphatidylserine. Phosphatidylethanolamine + L-Serine <=> Phosphatidylserine + Ethanolamine (R07376, EC 2.7.8.29). Catalysed by phosphatidylserine synthase 2: 111283034, 111288443, 111317773.
CDP-diacylglycerol <=> Phosphatidylglycerophosphate. CDP-diacylglycerol + sn-Glycerol 3-phosphate <=> CMP + Phosphatidylglycerophosphate (R01801, EC 2.7.8.5). Catalysed by CDP-diacylglycerol---glycerol-3-phosphate 3-phosphatidyltransferase: 111296058, 111310265.
Phosphatidylglycerophosphate <=> Phosphatidylglycerol. Phosphatidylglycerophosphate + H2O <=> Phosphatidylglycerol + Orthophosphate (R02029, EC 3.1.3.27). Catalysed by phosphatidylglycerophosphatase: 111299677.
CDP-diacylglycerol + Phosphatidylglycerol <=> Cardiolipin. Phosphatidylglycerol + CDP-diacylglycerol <=> Cardiolipin + CMP (R02030, EC 2.7.8.41). Catalysed by cardiolipin synthase (CMP-forming): 111275179, 111278263.
D-Glucose 6-phosphate <=> D-Glucose. ATP + D-Glucose <=> ADP + D-Glucose 6-phosphate (R00299, EC 2.7.1.1). Catalysed by hexokinase: 111274573, 111278957, 111281155, 111284200, 111288087, 111290828, 111303165, 111303503, 111303941, 111306499, HKL3.
D-Glucose 6-phosphate <=> D-Fructose 6-phosphate (R00771, EC 5.3.1.9). Catalysed by glucose-6-phosphate isomerase: 111288206, 111312699, 111315361, 111315541.
D-Glucose 6-phosphate <=> 1D-myo-Inositol 3-phosphate (R07324, EC 5.5.1.4). Catalysed by myo-inositol-1-phosphate synthase: 111291872, 111299843, 111316121.
Lactosylceramide <=> Glucosylceramide. Lactosylceramide + H2O <=> Glucosylceramide + D-Galactose (R03355, EC 3.2.1.23). Catalysed by beta-galactosidase: 111309977; beta-galactosidase: 111274640, 111280838.
Lactosylceramide sulfate <=> Gangliotriaosylceramide-II3 sulfate. Gangliotriaosylceramide-II3 sulfate + H2O <=> Lactosylceramide sulfate + N-Acetyl-D-galactosamine (R12963, EC 3.2.1.52). Catalysed by hexosaminidase: 111277060, 111293799, 111294306, 111294307, 111296981, 111310241.
Glutathione <=> Cys-Gly. Glutathione + H2O <=> Cys-Gly + L-Glutamate (R00494, EC 3.4.19.13). Catalysed by gamma-glutamyltranspeptidase / glutathione hydrolase / leukotriene-C4 hydrolase: 111285265, 111292319, 111299141, 111316940.
Cys-Gly <=> Glycine + L-Cysteine. Cys-Gly + H2O <=> L-Cysteine + Glycine (R00899, EC 3.4.11.1, 3.4.11.2). Catalysed by leucyl aminopeptidase: 111284913, 111299369; aminopeptidase N: 111289336, 111306715.
Glutathione <=> (5-L-Glutamyl)-L-amino acid. Glutathione + L-Amino acid <=> Cys-Gly + (5-L-Glutamyl)-L-amino acid (R01262, EC 2.3.2.2). Catalysed by gamma-glutamyltranspeptidase / glutathione hydrolase / leukotriene-C4 hydrolase: 111285265, 111292319, 111299141, 111316940.
(5-L-Glutamyl)-L-amino acid <=> 5-Oxoproline. (5-L-Glutamyl)-L-amino acid <=> 5-Oxoproline + L-Amino acid (R03749, EC 4.3.2.9). Catalysed by gamma-glutamylcyclotransferase, plant: 111286390, 111315625.
Glutathione <=> R-S-Glutathione. RX + Glutathione <=> Halide + R-S-Glutathione (R03522, EC 2.5.1.18). Catalysed by glutathione S-transferase: 111276013, 111276014, 111276593, 111277463, 111277466, 111277767, 111278061, 111279132, 111279810, 111279814, 111281992, 111282024, 111282157, 111282199, 111283497, 111283721, 111284712, 111284713, 111286454, 111287021, 111288524, 111289401, 111291028, 111292075, GSTL3 (111293788), 111294218, 111294701, 111295037, 111295081, 111296488, 111296590, 111296619, 111296858, 111298889, 111298890, 111304460, 111305098, 111305367, 111305671, 111305816, 111306065, ATGSTF13 (111306066), 111306347, 111306348, 111306418, 111307306, 111307906, 111310266, 111311887, 111311985, 111314769, 111317397, 111317398; glutathione dehydrogenase/transferase: 111294215, 111296873, 111310245, DHAR3.
R-S-Glutathione <=> R-S-Cysteinylglycine. R-S-Glutathione + H2O <=> R-S-Cysteinylglycine + L-Glutamate (R03916, EC 2.3.2.2). Catalysed by gamma-glutamyltranspeptidase / glutathione hydrolase / leukotriene-C4 hydrolase: 111285265, 111292319, 111299141, 111316940.
R-S-Cysteinylglycine <=> S-Substituted L-cysteine. R-S-Cysteinylglycine + H2O <=> S-Substituted L-cysteine + Glycine (R04951, EC 3.4.11.1, 3.4.11.2). Catalysed by leucyl aminopeptidase: 111284913, 111299369; aminopeptidase N: 111289336, 111306715.
Glutathione disulfide <=> Glutathione. 2 Glutathione + NADP+ <=> Glutathione disulfide + NADPH + H+ (R00115, EC 1.8.1.7). Catalysed by glutathione reductase (NADPH): 111279929, 111305250, 111307884, 111314284.
Glutathione disulfide <=> Glutathione. Hydrogen peroxide + 2 Glutathione <=> Glutathione disulfide + 2 H2O (R00274, EC 1.11.1.9). Catalysed by glutathione peroxidase: 111278069, 111278076, 111285057, 111299422, 111306438, 111306449, GPX3 (111312109).
Glutathione disulfide <=> Glutathione. 2 Glutathione + ROOH <=> Glutathione disulfide + H2O + ROH (R12578, EC 1.11.1.27). Catalysed by peroxiredoxin 6: 111279845, 111279846, 111294981, 111295009.
Paragloboside <=> IV4Gala-nLc4-Cer. UDP-D-galactose + Paragloboside <=> UDP + IV4Gala-nLc4-Cer (R11375, EC 2.4.1.228). Catalysed by lactosylceramide 4-alpha-galactosyltransferase: 111278196, 111294934, 111295564, 111297022, 111297857, 111311124, 111311125, 111318753.
Dolichyl diphosphate <=> Dolichyl phosphate. Dolichyl diphosphate + H2O <=> Dolichyl phosphate + Orthophosphate (R01004, EC 3.6.1.43). Catalysed by dolichyldiphosphatase: 111294278, 111311865.
Peptide <=> L-Proline. Peptide + H2O <=> L-Proline + Peptide (R00135, EC 3.4.11.5). Catalysed by proline iminopeptidase: 111281970, 111308634.
Pyridoxal <=> Pyridoxal phosphate. Pyridoxal phosphate + H2O <=> Pyridoxal + Orthophosphate (R00173, EC 3.1.3.74). Catalysed by pyridoxal phosphate phosphatase PHOSPHO2: 111274170, 111274612, 111274613, 111278974, 111280453, 111280520, 111281233, 111302543, 111303128, 111318604.
P1,P3-Bis(5'-adenosyl) triphosphate <=> ADP. P1,P3-Bis(5'-adenosyl) triphosphate + H2O <=> ADP + AMP (R00187, EC 3.6.1.29). Catalysed by bis(5'-adenosyl)-triphosphatase: FHIT (111285811).
L-Asparagine <=> L-Aspartate. L-Asparagine + H2O <=> L-Aspartate + Ammonia (R00485, EC 3.5.1.1). Catalysed by L-asparaginase / beta-aspartyl-peptidase: 111289596, 111289988, 111301215, 111311352, 111314861.
Formamide <=> Ammonia. Formamide + H2O <=> Formate + Ammonia (R00524, EC 3.5.1.49). Catalysed by formamidase: 111299941, 111317064.
